One subsystem of Skeletal Muscle ['T3(81448)'] (ACabbia/tissueModels-distance), a genome-scale metabolic model of an organism or community that the file does not name: 439 reactions and 64 genes (part 2 of 3).
The model file names no subsystems; reactions are grouped by the subsystem or pathway that their identifiers have in BiGG, VMH, KEGG or MetaCyc, so a group may be only a fragment of its pathway.

167. Beta oxidation of fatty acid
   coenzyme A(4-) + all-cis-icosa-8,11,14-trienoyl-CoA + FAD + H2O + NAD(1-) => acetyl-CoA(4-) + FADH2(2-) + H+ + gamma-linolenoyl-CoA(4-) + NADH(2-)  (mitochondrion)
   Genes: (HGNC:21497 and HGNC:4801 and HGNC:4803) or (HGNC:30211 and HGNC:4801 and HGNC:4803) or (HGNC:4801 and HGNC:4803 and HGNC:88) or (HGNC:4801 and HGNC:4803 and HGNC:92)

168. fatty acid beta oxidation(C18:3-->C16:3)gm
   coenzyme A(4-) + FAD + H2O + gamma-linolenoyl-CoA(4-) + NAD(1-) => 4,7,10-hexadecatrienoylcoa + acetyl-CoA(4-) + FADH2(2-) + H+ + NADH(2-)  (mitochondrion)
   Genes: HGNC:4801 and HGNC:4803 and HGNC:92

169. fatty acid beta oxidation(C16:3-->C16:4)gm
   4,7,10-hexadecatrienoylcoa + FAD => FADH2(2-) + 2,4,7,10-hexadecatetraenoylcoa  (mitochondrion)
   Genes: HGNC:92

170. fatty acid beta oxidation(C16:4-->C16:3)gm
   H+ + 2,4,7,10-hexadecatetraenoylcoa + NADPH(4-) => 3,7,10-hexadecatrienoylcoa + NADP(3-)  (mitochondrion)
   Genes: HGNC:2753

171. isomerization(C16:3)gm
   3,7,10-hexadecatrienoylcoa => 2,7,10-hexadecatrienoylcoa  (mitochondrion)
   Genes: HGNC:2703

172. fatty acid beta oxidation(C16:3-->C14:2)gm
   2,7,10-hexadecatrienoylcoa + coenzyme A(4-) + H2O + NAD(1-) => acetyl-CoA(4-) + H+ + NADH(2-) + (3E,5Z)-tetradecadienoyl-CoA(4-)  (mitochondrion)
   Genes: HGNC:4801 and HGNC:4803

173. fatty acid beta oxidation(C14:2-->C14:2OH)m
   FAD + H2O + (3E,5Z)-tetradecadienoyl-CoA(4-) => 3-hydroxy trans5,8tetradecadienoyl coa + FADH2(2-)  (mitochondrion)
   Genes: HGNC:4801 and HGNC:92

174. transport of 3-hydroxytetradeca dienoyl coa from mitochondria into cytosol
   3-hydroxy trans5,8tetradecadienoyl coa [mitochondrion] <=> 3-hydroxy trans5,8tetradecadienoyl coa [cytoplasm]
   Genes: HGNC:2690

175. fatty acid beta oxidation trans(C14:2-->C12:2)m
   coenzyme A(4-) + FAD + H2O + NAD(1-) + (3E,5Z)-tetradecadienoyl-CoA(4-) => acetyl-CoA(4-) + FADH2(2-) + H+ + NADH(2-) + (3Z,6Z)-dodecadienoyl-CoA(4-)  (mitochondrion)
   Genes: HGNC:4801 and HGNC:4803 and HGNC:92

176. isomerization(C12:2)m
   4 H+ + (3Z,6Z)-dodecadienoyl-CoA(4-) => 2,6-dodecadienoylcoa  (mitochondrion)
   Genes: HGNC:2703

177. fatty acid beta oxidation(C12:2-->C10:1)m
   2,6-dodecadienoylcoa + coenzyme A(4-) + H2O + NAD(1-) => acetyl-CoA(4-) + cis-dec-4-enoyl-CoA + H+ + NADH(2-)  (mitochondrion)
   Genes: HGNC:3151 and HGNC:4799 and HGNC:83

178. isomerization trans(C12:2)m
   4 H+ + (3Z,6Z)-dodecadienoyl-CoA(4-) => (2-trans,6-cis)-dodeca-2,6-dienoyl-CoA  (mitochondrion)
   Genes: HGNC:2703

179. Beta oxidation of long chain fatty acid
   coenzyme A(4-) + FAD + H2O + gamma-linolenoyl-CoA(4-) + NAD(1-) => acetyl-CoA(4-) + C16:3 fatty acyl-coa, derived from C18:3 + FADH2(2-) + H+ + NADH(2-)  (mitochondrion)
   Genes: (HGNC:21497 and HGNC:4801 and HGNC:4803) or (HGNC:4801 and HGNC:4803 and HGNC:88) or (HGNC:4801 and HGNC:4803 and HGNC:89) or (HGNC:4801 and HGNC:4803 and HGNC:92)

180. Beta oxidation of long chain fatty acid
   C16:3 fatty acyl-coa, derived from C18:3 + coenzyme A(4-) + FAD + H2O + NAD(1-) + NADPH(4-) => acetyl-CoA(4-) + C14:2 fatty acyl-coa, derived from C18:3 + FADH2(2-) + NADH(2-) + NADP(3-)  (mitochondrion)
   Genes: (HGNC:14601 and HGNC:21497 and HGNC:2753 and HGNC:4801 and HGNC:4803) or (HGNC:14601 and HGNC:2753 and HGNC:4801 and HGNC:4803 and HGNC:88) or (HGNC:14601 and HGNC:2753 and HGNC:4801 and HGNC:4803 and HGNC:89) or (HGNC:14601 and HGNC:2753 and HGNC:4801 and HGNC:4803 and HGNC:92) or (HGNC:21497 and HGNC:2703 and HGNC:2753 and HGNC:4801 and HGNC:4803) or (HGNC:2703 and HGNC:2753 and HGNC:4801 and HGNC:4803 and HGNC:88) or (HGNC:2703 and HGNC:2753 and HGNC:4801 and HGNC:4803 and HGNC:89) or (HGNC:2703 and HGNC:2753 and HGNC:4801 and HGNC:4803 and HGNC:92)

181. Beta oxidation of long chain fatty acid
   C14:2 fatty acyl-coa, derived from C18:3 + coenzyme A(4-) + FAD + H2O + NAD(1-) => acetyl-CoA(4-) + C12:2 fatty acyl-coa, derived from C18:3 + FADH2(2-) + H+ + NADH(2-)  (mitochondrion)
   Genes: (HGNC:21497 and HGNC:4801 and HGNC:4803) or (HGNC:4801 and HGNC:4803 and HGNC:88) or (HGNC:4801 and HGNC:4803 and HGNC:89) or (HGNC:4801 and HGNC:4803 and HGNC:92)

182. Beta oxidation of long chain fatty acid
   C12:2 fatty acyl-coa, derived from C18:3 + coenzyme A(4-) + H2O + NAD(1-) => acetyl-CoA(4-) + cis-dec-4-enoyl-CoA + H+ + NADH(2-)  (mitochondrion)
   Genes: (HGNC:14601 and HGNC:4801 and HGNC:4803) or (HGNC:2703 and HGNC:4801 and HGNC:4803)

183. Beta oxidation of fatty acid
   cis-dec-4-enoyl-CoA + coenzyme A(4-) + FAD + H2O + NAD(1-) + NADPH(4-) => acetyl-CoA(4-) + FADH2(2-) + NADH(2-) + NADP(3-) + octanoyl-CoA(4-)  (mitochondrion)
   Genes: (HGNC:14601 and HGNC:2753 and HGNC:4801 and HGNC:4803 and HGNC:88) or (HGNC:14601 and HGNC:2753 and HGNC:4801 and HGNC:4803 and HGNC:89) or (HGNC:14601 and HGNC:2753 and HGNC:4801 and HGNC:4803 and HGNC:92) or (HGNC:2703 and HGNC:2753 and HGNC:4801 and HGNC:4803 and HGNC:88) or (HGNC:2703 and HGNC:2753 and HGNC:4801 and HGNC:4803 and HGNC:89) or (HGNC:2703 and HGNC:2753 and HGNC:4801 and HGNC:4803 and HGNC:92)

184. Beta oxidation of fatty acid
   coenzyme A(4-) + H2O + NAD(1-) + (5Z,8Z,11Z,14Z,17Z)-icosapentaenoyl-CoA(4-) => acetyl-CoA(4-) + H+ + NADH(2-) + (6Z,9Z,12Z,15Z)-octadecatetraenoyl-CoA(4-)  (mitochondrion)
   Genes: HGNC:89 or HGNC:90

185. fatty acid beta oxidation(C18:4-->C16:4)m
   coenzyme A(4-) + FAD + H2O + NAD(1-) + (6Z,9Z,12Z,15Z)-octadecatetraenoyl-CoA(4-) => 4,7,10,13-hexadecatetraenoylcoa + acetyl-CoA(4-) + FADH2(2-) + H+ + NADH(2-)  (mitochondrion)
   Genes: HGNC:4801 and HGNC:4803 and HGNC:92

186. fatty acid beta oxidation(C16:4-->C16:5)m
   4,7,10,13-hexadecatetraenoylcoa + FAD => FADH2(2-) + 2,4,7,10,13-hexadecapentenoylcoa  (mitochondrion)
   Genes: HGNC:92

187. fatty acid beta oxidation (C16:5-->C16:4)m
   H+ + 2,4,7,10,13-hexadecapentenoylcoa + NADPH(4-) => 3,7,10,13-hexadecatetraenoylcoa + NADP(3-)  (mitochondrion)
   Genes: HGNC:2753

188. isomerization(C16:4)m
   3,7,10,13-hexadecatetraenoylcoa => 2,7,10,13-hexadecatetraenoylcoa  (mitochondrion)
   Genes: HGNC:2703

189. fatty acid beta oxidation(C16:4-->C14:3)m
   2,7,10,13-hexadecatetraenoylcoa + coenzyme A(4-) + H2O + NAD(1-) => 5,8,11-tetradecatrienoylcoa + acetyl-CoA(4-) + H+ + NADH(2-)  (mitochondrion)
   Genes: HGNC:4801 and HGNC:4803

190. fatty acid beta oxidation(C14:3-->C12:3)m
   5,8,11-tetradecatrienoylcoa + coenzyme A(4-) + FAD + H2O + NAD(1-) => 3,6,9-dodecatrienoylcoa + acetyl-CoA(4-) + FADH2(2-) + H+ + NADH(2-)  (mitochondrion)
   Genes: HGNC:4801 and HGNC:4803 and HGNC:92

191. isomerization(C12:3)m
   3,6,9-dodecatrienoylcoa => 2,6,9-dodecatrienoylcoa  (mitochondrion)
   Genes: HGNC:2703

192. fatty acid beta oxidation(C12:3-->C10:2)m
   2,6,9-dodecatrienoylcoa + coenzyme A(4-) + H2O + NAD(1-) => acetyl-CoA(4-) + 4,7-decadienoylcoa + H+ + NADH(2-)  (mitochondrion)
   Genes: HGNC:3151 and HGNC:4799 and HGNC:83

193. fatty acid beta oxidation(C10:2-->C10:3)m
   4,7-decadienoylcoa + FAD => 2,4,7-decatrienoylcoa + FADH2(2-)  (mitochondrion)
   Genes: HGNC:89

194. fatty acid beta oxidation(C10:3-->C10:2)m
   2,4,7-decatrienoylcoa + H+ + NADPH(4-) => 3,7-decadienoylcoa + NADP(3-)  (mitochondrion)
   Genes: HGNC:2753

195. isomerization(C10:2)m
   3,7-decadienoylcoa => 2,7-decadienoylcoa  (mitochondrion)
   Genes: HGNC:2703

196. fatty acid beta oxidation(C10:2-->C8:1)m
   2,7-decadienoylcoa + coenzyme A(4-) + H2O + NAD(1-) => acetyl-CoA(4-) + H+ + NADH(2-) + 5-octenoylcoa  (mitochondrion)
   Genes: HGNC:3151 and HGNC:4799 and HGNC:83

197. fatty acid beta oxidation(C8:1-->C6:1)m
   coenzyme A(4-) + FAD + H2O + NAD(1-) + 5-octenoylcoa => acetyl-CoA(4-) + FADH2(2-) + H+ + 3-hexenoylcoa + NADH(2-)  (mitochondrion)
   Genes: HGNC:3151 and HGNC:4799 and HGNC:83 and HGNC:89

198. isomerization(C6:1)m
   4 H+ + 3-hexenoylcoa => trans-hex-2-enoyl-CoA  (mitochondrion)
   Genes: HGNC:2703

199. Beta oxidation of fatty acid
   coenzyme A(4-) + FAD + H2O + NAD(1-) + (6Z,9Z,12Z,15Z)-octadecatetraenoyl-CoA(4-) => acetyl-CoA(4-) + C16:4 fatty acyl-coa, derived from C18:4 + FADH2(2-) + H+ + NADH(2-)  (mitochondrion)
   Genes: (HGNC:21497 and HGNC:4801 and HGNC:4803) or (HGNC:4801 and HGNC:4803 and HGNC:88) or (HGNC:4801 and HGNC:4803 and HGNC:89) or (HGNC:4801 and HGNC:4803 and HGNC:92)

200. Beta oxidation of fatty acid
   C16:4 fatty acyl-coa, derived from C18:4 + coenzyme A(4-) + FAD + H2O + NAD(1-) + NADPH(4-) => acetyl-CoA(4-) + C14:3 fatty acyl-coa, derived from C18:3 + FADH2(2-) + NADH(2-) + NADP(3-)  (mitochondrion)
   Genes: (HGNC:14601 and HGNC:21497 and HGNC:2753 and HGNC:4801 and HGNC:4803) or (HGNC:14601 and HGNC:2753 and HGNC:4801 and HGNC:4803 and HGNC:88) or (HGNC:14601 and HGNC:2753 and HGNC:4801 and HGNC:4803 and HGNC:89) or (HGNC:14601 and HGNC:2753 and HGNC:4801 and HGNC:4803 and HGNC:92) or (HGNC:21497 and HGNC:2703 and HGNC:2753 and HGNC:4801 and HGNC:4803) or (HGNC:2703 and HGNC:2753 and HGNC:4801 and HGNC:4803 and HGNC:88) or (HGNC:2703 and HGNC:2753 and HGNC:4801 and HGNC:4803 and HGNC:89) or (HGNC:2703 and HGNC:2753 and HGNC:4801 and HGNC:4803 and HGNC:92)

201. Beta oxidation of fatty acid
   C14:3 fatty acyl-coa, derived from C18:3 + coenzyme A(4-) + FAD + H2O + NAD(1-) => acetyl-CoA(4-) + C12:3 fatty acyl-coa, derived from C18:3 + FADH2(2-) + H+ + NADH(2-)  (mitochondrion)
   Genes: (HGNC:21497 and HGNC:4801 and HGNC:4803) or (HGNC:4801 and HGNC:4803 and HGNC:88) or (HGNC:4801 and HGNC:4803 and HGNC:89) or (HGNC:4801 and HGNC:4803 and HGNC:92)

202. Beta oxidation of fatty acid
   C12:3 fatty acyl-coa, derived from C18:3 + coenzyme A(4-) + H2O + NAD(1-) => acetyl-CoA(4-) + C10:2 fatty acyl-coa, derived from C18:3 + H+ + NADH(2-)  (mitochondrion)
   Genes: (HGNC:14601 and HGNC:4801 and HGNC:4803) or (HGNC:2703 and HGNC:4801 and HGNC:4803)

203. Beta oxidation of fatty acid
   C10:2 fatty acyl-coa, derived from C18:3 + coenzyme A(4-) + FAD + H2O + NAD(1-) + NADPH(4-) => acetyl-CoA(4-) + cis-3-octenoyl-CoA(4-) + FADH2(2-) + NADH(2-) + NADP(3-)  (mitochondrion)
   Genes: (HGNC:14601 and HGNC:2753 and HGNC:4801 and HGNC:4803 and HGNC:88) or (HGNC:14601 and HGNC:2753 and HGNC:4801 and HGNC:4803 and HGNC:89) or (HGNC:14601 and HGNC:2753 and HGNC:4801 and HGNC:4803 and HGNC:92) or (HGNC:2703 and HGNC:2753 and HGNC:4801 and HGNC:4803 and HGNC:88) or (HGNC:2703 and HGNC:2753 and HGNC:4801 and HGNC:4803 and HGNC:89) or (HGNC:2703 and HGNC:2753 and HGNC:4801 and HGNC:4803 and HGNC:92)

204. Beta oxidation of fatty acid
   cis-3-octenoyl-CoA(4-) + coenzyme A(4-) + FAD + H2O + NAD(1-) => acetyl-CoA(4-) + (Z)-hex-3-enoyl-CoA(4-) + FADH2(2-) + H+ + NADH(2-)  (mitochondrion)
   Genes: (HGNC:4801 and HGNC:4803 and HGNC:88) or (HGNC:4801 and HGNC:4803 and HGNC:89)

205. Beta oxidation of fatty acid
   (Z)-hex-3-enoyl-CoA(4-) + coenzyme A(4-) + H2O + NAD(1-) => acetyl-CoA(4-) + butyryl-CoA(4-) + H+ + NADH(2-)  (mitochondrion)
   Genes: (HGNC:14601 and HGNC:4801 and HGNC:4803) or (HGNC:2703 and HGNC:4801 and HGNC:4803)

206. Beta oxidation of long chain fatty acid
   (7Z,10Z,13Z,16Z)-docosatetraenoyl-CoA(4-) + coenzyme A(4-) + FAD + H2O + NAD(1-) => acetyl-CoA(4-) + arachidonoyl-CoA(4-) + FADH2(2-) + H+ + NADH(2-)  (mitochondrion)
   Genes: (HGNC:21497 and HGNC:4801 and HGNC:4803) or (HGNC:30211 and HGNC:4801 and HGNC:4803) or (HGNC:4801 and HGNC:4803 and HGNC:88) or (HGNC:4801 and HGNC:4803 and HGNC:92)

207. Beta oxidation of long chain fatty acid
   arachidonoyl-CoA(4-) + coenzyme A(4-) + FAD + H2O + NAD(1-) => acetyl-CoA(4-) + C18:4 fatty acyl-coa + FADH2(2-) + H+ + NADH(2-)  (mitochondrion)
   Genes: (HGNC:21497 and HGNC:4801 and HGNC:4803) or (HGNC:30211 and HGNC:4801 and HGNC:4803) or (HGNC:4801 and HGNC:4803 and HGNC:88) or (HGNC:4801 and HGNC:4803 and HGNC:92)

208. Beta oxidation of long chain fatty acid
   C18:4 fatty acyl-coa + coenzyme A(4-) + H2O + NAD(1-) => acetyl-CoA(4-) + C16:3 fatty acyl-coa, derived from C18:3 + H+ + NADH(2-)  (mitochondrion)
   Genes: (HGNC:14601 and HGNC:4801 and HGNC:4803) or (HGNC:2703 and HGNC:4801 and HGNC:4803)

209. Beta oxidation of fatty acid
   2 coenzyme A(4-) + docosa-4,7,10,13,16-pentaenoyl coenzyme A + 2 H2O + 2 NAD(1-) => 2 acetyl-CoA(4-) + 2 H+ + gamma-linolenoyl-CoA(4-) + 2 NADH(2-)  (mitochondrion)
   Genes: HGNC:89 or HGNC:90

210. Beta oxidation of long chain fatty acid
   coenzyme A(4-) + docosa-4,7,10,13,16-pentaenoyl coenzyme A + H2O + NAD(1-) + dioxygen => acetyl-CoA(4-) + hydrogen peroxide + H+ + NADH(2-) + (5Z,8Z,11Z,14Z,17Z)-icosapentaenoyl-CoA(4-)  (mitochondrion)
   Genes: HGNC:89 or HGNC:90

211. fatty acid beta oxidation(C20:5-->C18:5)m
   coenzyme A(4-) + FAD + H2O + NAD(1-) + (5Z,8Z,11Z,14Z,17Z)-icosapentaenoyl-CoA(4-) => 3,6,9,12,15-octadecapentenoylcoa + acetyl-CoA(4-) + FADH2(2-) + H+ + NADH(2-)  (mitochondrion)
   Genes: HGNC:4801 and HGNC:4803 and HGNC:92

212. isomerization(C18:5)m
   3,6,9,12,15-octadecapentenoylcoa => 2,6,9,12,15-octadecapentenoylcoa  (mitochondrion)
   Genes: HGNC:2703

213. fatty acid beta oxidation(C18:5-->C16:4)m
   2,6,9,12,15-octadecapentenoylcoa + coenzyme A(4-) + H2O + NAD(1-) => 4,7,10,13-hexadecatetraenoylcoa + acetyl-CoA(4-) + H+ + NADH(2-)  (mitochondrion)
   Genes: HGNC:4801 and HGNC:4803 and HGNC:92

214. Beta oxidation of fatty acid
   coenzyme A(4-) + FAD + H2O + NAD(1-) + (5Z,8Z,11Z,14Z,17Z)-icosapentaenoyl-CoA(4-) => acetyl-CoA(4-) + C18:5 fatty acyl-coa, derived from C20:5 + FADH2(2-) + H+ + NADH(2-)  (mitochondrion)
   Genes: (HGNC:21497 and HGNC:4801 and HGNC:4803) or (HGNC:30211 and HGNC:4801 and HGNC:4803) or (HGNC:4801 and HGNC:4803 and HGNC:88) or (HGNC:4801 and HGNC:4803 and HGNC:92)

215. Beta oxidation of fatty acid
   C18:5 fatty acyl-coa, derived from C20:5 + coenzyme A(4-) + H2O + NAD(1-) => acetyl-CoA(4-) + C16:4 fatty acyl-coa, derived from C18:4 + H+ + NADH(2-)  (mitochondrion)
   Genes: (HGNC:14601 and HGNC:4801 and HGNC:4803) or (HGNC:2703 and HGNC:4801 and HGNC:4803)

216. Beta oxidation of long chain fatty acid
   docosahexaenoyl-CoA(4-) + coenzyme A(4-) + FAD + H2O + NAD(1-) + NADPH(4-) => acetyl-CoA(4-) + FADH2(2-) + NADH(2-) + NADP(3-) + (5Z,8Z,11Z,14Z,17Z)-icosapentaenoyl-CoA(4-)  (mitochondrion)
   Genes: (HGNC:14601 and HGNC:21497 and HGNC:2753 and HGNC:4801 and HGNC:4803) or (HGNC:14601 and HGNC:2753 and HGNC:30211 and HGNC:4801 and HGNC:4803) or (HGNC:14601 and HGNC:2753 and HGNC:4801 and HGNC:4803 and HGNC:88) or (HGNC:14601 and HGNC:2753 and HGNC:4801 and HGNC:4803 and HGNC:92) or (HGNC:21497 and HGNC:2703 and HGNC:2753 and HGNC:4801 and HGNC:4803) or (HGNC:2703 and HGNC:2753 and HGNC:30211 and HGNC:4801 and HGNC:4803) or (HGNC:2703 and HGNC:2753 and HGNC:4801 and HGNC:4803 and HGNC:88) or (HGNC:2703 and HGNC:2753 and HGNC:4801 and HGNC:4803 and HGNC:92)

217. Octanoyl-CoA:L-carnitine O-octanoyltransferase EC:2.3.1.137
   O-octanoyl-L-carnitine + coenzyme A(4-) => (R)-carnitine + octanoyl-CoA(4-)  (mitochondrion)

218. fatty acid beta oxidation(C11-->C9)m
   coenzyme A(4-) + FAD + H2O + 3 H+ + NAD(1-) + undecanoylcoa => acetyl-CoA(4-) + FADH2(2-) + NADH(2-) + nonanoyl-CoA  (mitochondrion)
   Genes: HGNC:3151 and HGNC:4799 and HGNC:83 and HGNC:89

219. fatty acid beta oxidation(C9-->C7)m
   coenzyme A(4-) + FAD + H2O + NAD(1-) + nonanoyl-CoA => acetyl-CoA(4-) + FADH2(2-) + H+ + heptanoyl-CoA + NADH(2-)  (mitochondrion)
   Genes: HGNC:3151 and HGNC:4799 and HGNC:83 and HGNC:89

220. fatty acid beta oxidation(C7-->C5)m
   coenzyme A(4-) + FAD + H2O + heptanoyl-CoA + NAD(1-) => acetyl-CoA(4-) + FADH2(2-) + H+ + NADH(2-) + pentanoyl-CoA  (mitochondrion)
   Genes: HGNC:3151 and HGNC:4799 and HGNC:83 and HGNC:89

221. fatty acid beta oxidation(C5-->C3)m
   coenzyme A(4-) + FAD + H2O + NAD(1-) + pentanoyl-CoA => acetyl-CoA(4-) + FADH2(2-) + 5 H+ + NADH(2-) + propionyl-CoA(4-)  (mitochondrion)
   Genes: HGNC:3151 and HGNC:4799 and HGNC:83 and HGNC:90

222. fatty acid beta oxidation(C13-->C11)m
   coenzyme A(4-) + FAD + H2O + NAD(1-) + tridecanoylcoa => acetyl-CoA(4-) + FADH2(2-) + H+ + NADH(2-) + undecanoylcoa  (mitochondrion)
   Genes: HGNC:4801 and HGNC:4803 and HGNC:92

223. fatty acid beta oxidation(C15-->C13)m
   coenzyme A(4-) + FAD + H2O + NAD(1-) + pentadecanoyl Coenzyme A => acetyl-CoA(4-) + FADH2(2-) + H+ + NADH(2-) + tridecanoylcoa  (mitochondrion)
   Genes: HGNC:4801 and HGNC:4803 and HGNC:92

224. fatty acid beta oxidation(C16:2-->C14:2)m
   coenzyme A(4-) + FAD + H2O + 7,10-hexadecadienoylcoa + NAD(1-) => acetyl-CoA(4-) + FADH2(2-) + H+ + NADH(2-) + (3E,5Z)-tetradecadienoyl-CoA(4-)  (mitochondrion)
   Genes: HGNC:4801 and HGNC:4803 and HGNC:92

225. fatty acid beta oxidation(C16:3-->C14:3)m
   coenzyme A(4-) + FAD + H2O + 7,10,13-hexadecatrienoylcoa + NAD(1-) => 5,8,11-tetradecatrienoylcoa + acetyl-CoA(4-) + FADH2(2-) + H+ + NADH(2-)  (mitochondrion)
   Genes: HGNC:4801 and HGNC:4803 and HGNC:92

226. fatty acid beta oxidation(C18:2-->C16:2)m
   coenzyme A(4-) + FAD + H2O + linoleoyl-CoA + NAD(1-) => acetyl-CoA(4-) + FADH2(2-) + H+ + 7,10-hexadecadienoylcoa + NADH(2-)  (mitochondrion)
   Genes: HGNC:4801 and HGNC:4803 and HGNC:92

227. fatty acid beta oxidation(C18:3-->C16:3)m
   coenzyme A(4-) + FAD + H2O + alpha-linolenoyl-CoA + NAD(1-) => acetyl-CoA(4-) + FADH2(2-) + H+ + 7,10,13-hexadecatrienoylcoa + NADH(2-)  (mitochondrion)
   Genes: HGNC:4801 and HGNC:4803 and HGNC:92

228. fatty acid beta oxidation (C18:4-->C16:3)m
   2,6,9,12-octadecatetraenoylcoa + coenzyme A(4-) + H2O + NAD(1-) => 4,7,10-hexadecatrienoylcoa + acetyl-CoA(4-) + H+ + NADH(2-)  (mitochondrion)
   Genes: HGNC:4801 and HGNC:4803

229. fatty acid beta oxidation(C20:4-->C18:4)m
   coenzyme A(4-) + 5,8,11,14-eicosatetraenoylcoa + FAD + H2O + NAD(1-) => 3,6,9,12-octadecatetraenoylcoa + acetyl-CoA(4-) + FADH2(2-) + H+ + NADH(2-)  (mitochondrion)
   Genes: HGNC:4801 and HGNC:4803 and HGNC:92

230. isomerization of (C18:4)m
   3,6,9,12-octadecatetraenoylcoa => 2,6,9,12-octadecatetraenoylcoa  (mitochondrion)
   Genes: HGNC:2703

231. fatty acid beta oxidation(C22:5-->C20:4)m
   2,7,10,13,16-docosapentenoylcoa + coenzyme A(4-) + H2O + NAD(1-) => acetyl-CoA(4-) + 5,8,11,14-eicosatetraenoylcoa + H+ + NADH(2-)  (mitochondrion)
   Genes: HGNC:4801 and HGNC:4803

232. fatty acid beta oxidation(C18:1-->C18:1OH)m
   FAD + H2O + oleoyl-CoA(4-) => 3-hydroxyoctadecenoylcoa + FADH2(2-)  (mitochondrion)
   Genes: HGNC:4801 and HGNC:92

233. transport of 3-hydroxyoctadecenoylcoa from mitochondria into the cytosol
   3-hydroxyoctadecenoylcoa [mitochondrion] <=> 3-hydroxyoctadecenoylcoa [cytoplasm]
   Genes: HGNC:2690

234. Beta oxidation fatty acid
   coenzyme A(4-) + FAD + H2O + NAD(1-) + oleoyl-CoA(4-) => acetyl-CoA(4-) + C16:1 fatty acyl-coa, derived from C18:1 + FADH2(2-) + H+ + NADH(2-)  (mitochondrion)
   Genes: (HGNC:21497 and HGNC:4801 and HGNC:4803) or (HGNC:4801 and HGNC:4803 and HGNC:88) or (HGNC:4801 and HGNC:4803 and HGNC:89) or (HGNC:4801 and HGNC:4803 and HGNC:92)

235. Beta oxidation fatty acid
   C16:1 fatty acyl-coa, derived from C18:1 + coenzyme A(4-) + FAD + H2O + NAD(1-) => acetyl-CoA(4-) + (5Z)-tetradecenoyl-CoA(4-) + FADH2(2-) + H+ + NADH(2-)  (mitochondrion)
   Genes: (HGNC:21497 and HGNC:4801 and HGNC:4803) or (HGNC:4801 and HGNC:4803 and HGNC:88) or (HGNC:4801 and HGNC:4803 and HGNC:89) or (HGNC:4801 and HGNC:4803 and HGNC:92)

236. Beta oxidation fatty acid
   (5Z)-tetradecenoyl-CoA(4-) + coenzyme A(4-) + FAD + H2O + NAD(1-) => acetyl-CoA(4-) + C12:1 fatty acyl-coa, derived from C18:1 + FADH2(2-) + H+ + NADH(2-)  (mitochondrion)
   Genes: (HGNC:21497 and HGNC:4801 and HGNC:4803) or (HGNC:4801 and HGNC:4803 and HGNC:88) or (HGNC:4801 and HGNC:4803 and HGNC:89) or (HGNC:4801 and HGNC:4803 and HGNC:92)

237. Beta oxidation fatty acid
   C12:1 fatty acyl-coa, derived from C18:1 + coenzyme A(4-) + H2O + NAD(1-) => acetyl-CoA(4-) + decanoyl-CoA(4-) + H+ + NADH(2-)  (mitochondrion)
   Genes: (HGNC:14601 and HGNC:4801 and HGNC:4803) or (HGNC:2703 and HGNC:4801 and HGNC:4803)

238. transport of 11-octadecenoyl carnitine into the mitochondrial matrix
   11Z-Octadecenylcarnitine [cytoplasm] <=> 11Z-Octadecenylcarnitine [mitochondrion]

239. transport of isovaleryl carnitine into the extra cellular space
   isovaleryl carnitine [cytoplasm] => isovaleryl carnitine [extracellular space]

240. (5-Glutamyl)-peptide:amino-acid 5-glutamyltransferase Arachidonic acid metabolism EC:2.3.2.2, EC 3.4.19.14
   H2O + leukotriene C4(2-) <=> L-glutamate(1-) + leukotriene D4  (cytoplasm)
   Genes: HGNC:4250 or HGNC:4251 or HGNC:4260 or HGNC:26891 or HGNC:4259 or HGNC:16437 or HGNC:18596 or HGNC:33426

241. (S)-3-Hydroxyhexadecanoyl-CoA:NAD+ oxidoreductase Fatty acid elongation in mitochondria / Fatty acid metabolism EC:1.1.1.35 EC:1.1.1.211
   (S)-3-hydroxypalmitoyl-CoA(4-) + NAD(1-) => 3-oxopalmitoyl-CoA(4-) + H+ + NADH(2-)  (peroxisome)
   Genes: HGNC:3247 or HGNC:5213

242. RE0512
   (3S)-3-hydroxylinoleoyl-CoA + NAD(1-) <=> 3-oxolinoleoyl-CoA + H+ + NADH(2-)  (peroxisome)
   Genes: HGNC:3247 or HGNC:5213

243. RE1531
   3-oxolinoleoyl-CoA + coenzyme A(4-) <=> cis,cis-palmito-7,10-dienoyl-CoA + acetyl-CoA(4-)  (peroxisome)
   Genes: HGNC:82

244. RE1517
   cis,cis-palmito-7,10-dienoyl-CoA + FAD <=> trans,cis,cis-2,7,10-hexadecatrienoyl-CoA + FADH2(2-)  (peroxisome)

245. RE1522
   trans,cis,cis-2,7,10-hexadecatrienoyl-CoA + H2O <=> (3S)-3-hydroxy-cis,cis-palmito-7,10-dienoyl-CoA  (peroxisome)
   Genes: HGNC:3247

246. RE1525
   (3S)-3-hydroxy-cis,cis-palmito-7,10-dienoyl-CoA + NAD(1-) <=> 3-oxo-cis,cis-7,10-hexadecadienoyl-CoA + H+ + NADH(2-)  (peroxisome)
   Genes: HGNC:3247 or HGNC:5213

247. RE1532
   3-oxo-cis,cis-7,10-hexadecadienoyl-CoA + coenzyme A(4-) <=> cis,cis-myristo-5,8-dienoyl-CoA + acetyl-CoA(4-)  (peroxisome)
   Genes: HGNC:82

248. RE1518
   cis,cis-myristo-5,8-dienoyl-CoA + FAD <=> trans-2-cis,cis-5,8-tetradecatrienoyl-CoA + FADH2(2-)  (peroxisome)

249. RE1521
   trans-2-cis,cis-5,8-tetradecatrienoyl-CoA + H2O <=> 3(S)-hydroxy-5Z,8Z-tetradecadienoyl-CoA  (peroxisome)
   Genes: HGNC:3247

250. RE1526
   3(S)-hydroxy-5Z,8Z-tetradecadienoyl-CoA + NAD(1-) <=> 3-oxo-cis,cis-5,8-tetradecadienoyl-CoA + H+ + NADH(2-)  (peroxisome)
   Genes: HGNC:3247 or HGNC:5213

251. RE1533
   3-oxo-cis,cis-5,8-tetradecadienoyl-CoA + coenzyme A(4-) + 4 H+ <=> (3Z,6Z)-dodecadienoyl-CoA + acetyl-CoA(4-)  (peroxisome)
   Genes: HGNC:82

252. RE1573
   (3Z,6Z)-dodecadienoyl-CoA <=> (2-trans,6-cis)-dodeca-2,6-dienoyl-CoA  (peroxisome)
   Genes: HGNC:14601 or HGNC:5213

253. RE1520
   H2O + (2-trans,6-cis)-dodeca-2,6-dienoyl-CoA <=> (3S)-3-hydroxydodec-cis-6-enoyl-CoA + 4 H+  (peroxisome)
   Genes: HGNC:3247

254. RE1527
   (3S)-3-hydroxydodec-cis-6-enoyl-CoA + NAD(1-) <=> 3-oxolaur-6-cis-enoyl-CoA + H+ + NADH(2-)  (peroxisome)
   Genes: HGNC:3247 or HGNC:5213

255. RE1534
   3-oxolaur-6-cis-enoyl-CoA + coenzyme A(4-) + 4 H+ <=> acetyl-CoA(4-) + cis-dec-4-enoyl-CoA  (peroxisome)
   Genes: HGNC:82

256. RE2988
   3-oxo-dihomo-gama-linolenoyl-CoA + coenzyme A(4-) <=> acetyl-CoA(4-) + gamma-linolenoyl-CoA(4-)  (peroxisome)
   Genes: HGNC:82

257. RE2989
   3-oxo-6Z,9Z,12Z-octadecatrienoyl-CoA + coenzyme A(4-) <=> 4Z,7Z,10Z-hexadecatrienoyl-CoA + acetyl-CoA(4-)  (peroxisome)
   Genes: HGNC:82

258. RE2994
   4Z,7Z,10Z-hexadecatrienoyl-CoA + dioxygen => 2E,4Z,7Z,10Z-hexadecatetraenoyl-CoA + hydrogen peroxide  (peroxisome)
   Genes: HGNC:119 or HGNC:120 or HGNC:121

259. RE2993
   2E,4Z,7Z,10Z-hexadecatetraenoyl-CoA + H+ + NADPH(4-) <=> 3Z,7Z,10Z-hexadecatrienoyl-CoA + NADP(3-)  (peroxisome)
   Genes: HGNC:2754

260. RE2992
   3Z,7Z,10Z-hexadecatrienoyl-CoA <=> trans,cis,cis-2,7,10-hexadecatrienoyl-CoA  (peroxisome)
   Genes: HGNC:14601 or HGNC:3247

261. RE2996
   2-trans-cis,cis,cis,cis-4,8,11,14-eicosapentaenoyl-CoA + H+ + NADPH(4-) <=> trans-3-cis-8,11,14-eicosatetraenoyl-CoA + NADP(3-)  (peroxisome)
   Genes: HGNC:2754

262. RE3002
   trans-2-cis,cis,cis-8,11,14-eicosatetraenoyl-CoA <=> trans-3-cis-8,11,14-eicosatetraenoyl-CoA  (peroxisome)
   Genes: HGNC:14601 or HGNC:3247

263. fatty acid alpha oxidation(2-Hydroxyphytanoyl-CoA)(nadp)x
   H2O + NADP(3-) + 2-hydroxyphytanoyl-CoA(4-) => formyl-CoA(4-) + 2 H+ + NADPH(4-) + pristanic acid  (peroxisome)
   Genes: HGNC:17856 and HGNC:403

264. fatty acid beta oxidation(C10:2-->C10:1)x
   (2-trans,4-cis)-deca-2,4-dienoyl-CoA + NADPH(4-) => trans-dec-3-enoyl-CoA(4-) + 3 H+ + NADP(3-)  (peroxisome)
   Genes: HGNC:2754

265. isomerization(C10:1)x
   trans-dec-3-enoyl-CoA(4-) => trans-dec-2-enoyl-CoA(4-)  (peroxisome)
   Genes: HGNC:14601 or HGNC:3247

266. fatty acid beta oxidation(C10:1-->C8:0)x
   coenzyme A(4-) + trans-dec-2-enoyl-CoA(4-) + H2O + NAD(1-) => acetyl-CoA(4-) + H+ + NADH(2-) + octanoyl-CoA(4-)  (peroxisome)
   Genes: HGNC:3247 and HGNC:5213 and HGNC:82

267. RE3158
   3-oxo-all-cis-6,9,12,15,18-tetracosapentaenoyl-CoA + coenzyme A(4-) <=> Adrenoyl-CoA + acetyl-CoA(4-)  (peroxisome)
   Genes: HGNC:82

268. RE2987
   3(S)-hydroxy-dihomo-gama-linolenoyl-CoA + NAD(1-) <=> 3-oxo-dihomo-gama-linolenoyl-CoA + H+ + NADH(2-)  (peroxisome)
   Genes: HGNC:3247 or HGNC:5213

269. RE2991
   3(S)-hydroxy-6Z,9Z,12Z-octadecatrienoyl-CoA + NAD(1-) <=> 3-oxo-6Z,9Z,12Z-octadecatrienoyl-CoA + H+ + NADH(2-)  (peroxisome)
   Genes: HGNC:3247 or HGNC:5213

270. RE3076
   H2O + NAD(1-) + Pristanal c <=> 2 H+ + NADH(2-) + pristanic acid  (peroxisome)

271. RE3082
   3(R)-hydroxy-pristanoyl-CoA + NAD(1-) <=> 3-oxopristanoyl-CoA(4-) + H+ + NADH(2-)  (peroxisome)
   Genes: HGNC:3247 or HGNC:5213

272. RE3156
   3(S)-hydroxy-tetracosa-6,9,12,15,18-all-cis-pentaenoyl-CoA + NAD(1-) <=> 3-oxo-all-cis-6,9,12,15,18-tetracosapentaenoyl-CoA + H+ + NADH(2-)  (peroxisome)
   Genes: HGNC:3247 or HGNC:5213

273. fatty acid activation(C15)x
   ATP(4-) + coenzyme A(4-) + pristanic acid => AMP(2-) + diphosphate(3-) + pristanoyl-CoA  (peroxisome)
   Genes: HGNC:10996

274. RE3074
   (2R,6S,10S)-pristanate + ATP(4-) + coenzyme A(4-) <=> (2S)-pristanoyl-CoA + AMP(2-) + diphosphate(3-)  (peroxisome)
   Genes: HGNC:10996 or HGNC:16496 or HGNC:16526 or HGNC:3569 or HGNC:3570 or HGNC:3571

275. fatty acid beta oxidation(C15br-->C13br)x
   coenzyme A(4-) + H2O + NAD(1-) + dioxygen + pristanoyl-CoA => hydrogen peroxide + H+ + NADH(2-) + propionyl-CoA(4-) + 4,8,12-trimethyltridecanoyl-CoA(4-)  (peroxisome)
   Genes: HGNC:121 and HGNC:3247 and HGNC:5213 and HGNC:82

276. fatty acid beta oxidation(C13br-->C11br)x
   coenzyme A(4-) + H2O + NAD(1-) + dioxygen + 4,8,12-trimethyltridecanoyl-CoA(4-) => acetyl-CoA(4-) + hydrogen peroxide + H+ + NADH(2-) + 2,6,10-trimethyl undecanoylcoa  (peroxisome)
   Genes: HGNC:121 and HGNC:3247 and HGNC:5213 and HGNC:82

277. fatty acid beta oxidation(C11br-->C9br)x
   coenzyme A(4-) + H2O + NAD(1-) + dioxygen + 2,6,10-trimethyl undecanoylcoa => 4,8 dimethylnonanoyl-CoA + hydrogen peroxide + H+ + NADH(2-) + propionyl-CoA(4-)  (peroxisome)
   Genes: HGNC:121 and HGNC:3247 and HGNC:5213 and HGNC:82

278. Peroxisomal lumped long chain fatty acid oxidation
   coenzyme A(4-) + H2O + NAD(1-) + dioxygen + pristanoyl-CoA => C13 (trimethyl) fatty acyl-coa + hydrogen peroxide + H+ + NADH(2-) + propionyl-CoA(4-)  (peroxisome)
   Genes: (HGNC:10606 and HGNC:121 and HGNC:2754 and (HGNC:3247 or HGNC:5213)) or (HGNC:121 and HGNC:2754 and (HGNC:3247 or HGNC:5213) and HGNC:82)

279. Peroxisomal lumped long chain fatty acid oxidation
   C13 (trimethyl) fatty acyl-coa + coenzyme A(4-) + H2O + NAD(1-) + dioxygen => acetyl-CoA(4-) + C11 (trimethyl) fatty acyl-coa + hydrogen peroxide + H+ + NADH(2-)  (peroxisome)
   Genes: (HGNC:10606 and HGNC:121 and HGNC:2754 and (HGNC:3247 or HGNC:5213)) or (HGNC:121 and HGNC:2754 and (HGNC:3247 or HGNC:5213) and HGNC:82)

280. Peroxisomal lumped long chain fatty acid oxidation
   C11 (trimethyl) fatty acyl-coa + coenzyme A(4-) + H2O + NAD(1-) + dioxygen => 4,8 dimethylnonanoyl-CoA + hydrogen peroxide + H+ + NADH(2-) + propionyl-CoA(4-)  (peroxisome)
   Genes: (HGNC:10606 and HGNC:121 and HGNC:2754 and (HGNC:3247 or HGNC:5213)) or (HGNC:121 and HGNC:2754 and (HGNC:3247 or HGNC:5213) and HGNC:82)

281. Octanoyl-CoA:L-carnitine O-octanoyltransferase EC:2.3.1.137
   (R)-carnitine + octanoyl-CoA(4-) => O-octanoyl-L-carnitine + coenzyme A(4-)  (peroxisome)
   Genes: HGNC:2366

282. Palmitoyl-CoA:L-carnitine O-palmitoyltransferase Fatty acid metabolism EC:2.3.1.21
   O-malonylcarnitine + coenzyme A(4-) => (R)-carnitine + H+ + malonyl-CoA(5-)  (peroxisome)
   Genes: HGNC:2342 or HGNC:2366

283. Palmitoyl-CoA:L-carnitine O-palmitoyltransferase Fatty acid metabolism EC:2.3.1.21
   (R)-carnitine + linoleoyl-CoA => coenzyme A(4-) + O-linoelaidylcarnitine  (peroxisome)

284. production of adipoyl carnitine
   adipoyl-CoA + (R)-carnitine <=> adipoyl carnitine + coenzyme A(4-)  (peroxisome)
   Genes: HGNC:2366

285. fatty acid beta oxidation(C10:2-->C8:1)x
   2,7-decadienoylcoa + coenzyme A(4-) + H2O + NAD(1-) => acetyl-CoA(4-) + H+ + NADH(2-) + 5-octenoylcoa  (peroxisome)
   Genes: HGNC:3247 and HGNC:5213 and HGNC:82

286. fatty acid beta oxidation(C8:1-->C6:1)x
   coenzyme A(4-) + H2O + NAD(1-) + dioxygen + 5-octenoylcoa => acetyl-CoA(4-) + hydrogen peroxide + H+ + 3-hexenoylcoa + NADH(2-)  (peroxisome)
   Genes: HGNC:119 and HGNC:3247 and HGNC:5213 and HGNC:82

287. isomerization(C6:1)x
   4 H+ + 3-hexenoylcoa => trans-hex-2-enoyl-CoA  (peroxisome)
   Genes: HGNC:14601 or HGNC:3247

288. fatty acid beta oxidation(C6:1-->C4:0)x
   coenzyme A(4-) + H2O + trans-hex-2-enoyl-CoA + NAD(1-) => acetyl-CoA(4-) + butyryl-CoA(4-) + 5 H+ + NADH(2-)  (peroxisome)
   Genes: HGNC:3247 and HGNC:5213 and HGNC:82

289. fatty acid beta oxidation(C10DC-->C8DC)
   coenzyme A(4-) + H2O + NAD(1-) + dioxygen + sebacoylcoa => acetyl-CoA(4-) + hydrogen peroxide + H+ + NADH(2-) + suberylcoa  (peroxisome)
   Genes: HGNC:119 and HGNC:3247 and HGNC:5213 and HGNC:82

290. fatty acid beta oxidation(C8DC-->C6DC)x
   coenzyme A(4-) + H2O + NAD(1-) + dioxygen + suberylcoa => acetyl-CoA(4-) + adipoyl-CoA + hydrogen peroxide + H+ + NADH(2-)  (peroxisome)
   Genes: HGNC:119 and HGNC:3247 and HGNC:5213 and HGNC:82

291. fatty acid beta oxidation(C6DC-->C4DC)x
   adipoyl-CoA + coenzyme A(4-) + H2O + NAD(1-) + dioxygen => acetyl-CoA(4-) + hydrogen peroxide + H+ + NADH(2-) + succinyl-CoA(5-)  (peroxisome)
   Genes: HGNC:119 and HGNC:3247 and HGNC:5213 and HGNC:82

292. production of succinyl carnitine
   (R)-carnitine + succinyl-CoA(5-) <=> succinyl carnitine + coenzyme A(4-)  (peroxisome)
   Genes: HGNC:2366

293. fatty acid beta xoidation(C12:1-->C10)x
   coenzyme A(4-) + trans-dodec-2-enoyl-CoA(4-) + H2O + NAD(1-) => acetyl-CoA(4-) + decanoyl-CoA(4-) + H+ + NADH(2-)  (peroxisome)
   Genes: HGNC:3247 and HGNC:5213 and HGNC:82

294. Beta oxidation of long chain fatty acid
   coenzyme A(4-) + decanoyl-CoA(4-) + H2O + NAD(1-) + dioxygen => acetyl-CoA(4-) + hydrogen peroxide + H+ + NADH(2-) + octanoyl-CoA(4-)  (peroxisome)
   Genes: (HGNC:10606 and HGNC:119 and (HGNC:3247 or HGNC:5213)) or (HGNC:119 and (HGNC:3247 or HGNC:5213) and HGNC:82)

295. fatty acid beta oxidation(C8-->C6)x
   coenzyme A(4-) + H2O + NAD(1-) + dioxygen + octanoyl-CoA(4-) => acetyl-CoA(4-) + hydrogen peroxide + H+ + hexanoyl-CoA(4-) + NADH(2-)  (peroxisome)
   Genes: HGNC:119 and HGNC:3247 and HGNC:5213 and HGNC:82

296. fatty acid beta oxidation(C6-->C4)x
   coenzyme A(4-) + H2O + hexanoyl-CoA(4-) + NAD(1-) + dioxygen => acetyl-CoA(4-) + butyryl-CoA(4-) + hydrogen peroxide + H+ + NADH(2-)  (peroxisome)
   Genes: HGNC:119 and HGNC:3247 and HGNC:5213 and HGNC:82

297. fatty acid beta oxidation(C12:3-->C10:2)x
   2,6,9-dodecatrienoylcoa + coenzyme A(4-) + H2O + NAD(1-) => acetyl-CoA(4-) + 4,7-decadienoylcoa + H+ + NADH(2-)  (peroxisome)
   Genes: HGNC:3247 and HGNC:5213 and HGNC:82

298. fatty acid beta oxidation(C10:2-->C10:3)x
   4,7-decadienoylcoa + dioxygen => 2,4,7-decatrienoylcoa + hydrogen peroxide  (peroxisome)
   Genes: HGNC:119

299. fatty acid beta oxidation(C10:3-->C10:2)x
   2,4,7-decatrienoylcoa + H+ + NADPH(4-) => 3,7-decadienoylcoa + NADP(3-)  (peroxisome)
   Genes: HGNC:2754

300. isomerization(C10:2)x
   3,7-decadienoylcoa => 2,7-decadienoylcoa  (peroxisome)
   Genes: HGNC:14601 or HGNC:3247

301. fatty acid beta oxidation(C12DC-->C10DC)x
   dodecanedioylcoa + coenzyme A(4-) + H2O + NAD(1-) + dioxygen => acetyl-CoA(4-) + hydrogen peroxide + H+ + NADH(2-) + sebacoylcoa  (peroxisome)
   Genes: HGNC:119 and HGNC:3247 and HGNC:5213 and HGNC:82

302. production of sebacoyl carnitine
   (R)-carnitine + sebacoylcoa <=> sebacoyl carnitine + coenzyme A(4-)  (peroxisome)
   Genes: HGNC:2366

303. production of dodecanedioyl carnitine
   dodecanedioylcoa + (R)-carnitine <=> dodecanedioyl carnitine + coenzyme A(4-)  (peroxisome)
   Genes: HGNC:2366

304. fatty acid beta xoidation(C14:1-->C12:1)x
   coenzyme A(4-) + H2O + NAD(1-) + dioxygen + 5-tetradecenoylcoa => acetyl-CoA(4-) + cis-dodec-3-enoyl-CoA(4-) + hydrogen peroxide + H+ + NADH(2-)  (peroxisome)
   Genes: HGNC:119 and HGNC:3247 and HGNC:5213 and HGNC:82

305. isomerization(C12:1)x
   cis-dodec-3-enoyl-CoA(4-) => trans-dodec-2-enoyl-CoA(4-)  (peroxisome)
   Genes: HGNC:14601 or HGNC:3247

306. fatty acid beta oxidation(C14:2-->C12:2)x
   coenzyme A(4-) + H2O + NAD(1-) + dioxygen + (3E,5Z)-tetradecadienoyl-CoA(4-) => acetyl-CoA(4-) + hydrogen peroxide + H+ + NADH(2-) + (3Z,6Z)-dodecadienoyl-CoA(4-)  (peroxisome)
   Genes: HGNC:119 and HGNC:3247 and HGNC:5213 and HGNC:82

Subsystem: Fatty acid oxidation